Cardiolipin Biosynthesis CL(20:3(11Z,14Z,17Z)/18:4(6Z,9Z,12Z,15Z)/16:0/14:0) (SMP0244091)

Organism: Homo sapiens
Category: Metabolite Pathway / Metabolic

Description
Cardiolipin (CL) is an important component of the inner mitochondrial membrane where it constitutes about 20% of the total lipid composition. It is essential for the optimal function of numerous enzymes that are involved in mitochondrial energy metabolism (Wikipedia). Cardiolipin biosynthesis occurs mainly in the mitochondria, but there also exists an alternative synthesis route for CDP-diacylglycerol that takes place in the endoplasmic reticulum. This second route may supplement this pathway. All membrane-localized enzymes are coloured dark green in the image. First, dihydroxyacetone phosphate (or glycerone phosphate) from glycolysis is used by the cytosolic enzyme glycerol-3-phosphate dehydrogenase [NAD(+)] to synthesize sn-glycerol 3-phosphate. Second, the mitochondrial outer membrane enzyme glycerol-3-phosphate acyltransferase esterifies an acyl-group to the sn-1 position of sn-glycerol 3-phosphate to form 1-acyl-sn-glycerol 3-phosphate (lysophosphatidic acid or LPA). Third, the enzyme 1-acyl-sn-glycerol-3-phosphate acyltransferase converts LPA into phosphatidic acid (PA or 1,2-diacyl-sn-glycerol 3-phosphate) by esterifying an acyl-group to the sn-2 position of the glycerol backbone. PA is then transferred to the inner mitochondrial membrane to continue cardiolipin synthesis. Fourth, magnesium-dependent phosphatidate cytidylyltransferase catalyzes the conversion of PA into CDP-diacylglycerol. Fifth, CDP-diacylglycerol--glycerol-3-phosphate 3-phosphatidyltransferase synthesizes phosphatidylglycerophosphate (PGP). Sixth, phosphatidylglycerophosphatase and protein-tyrosine phosphatase dephosphorylates PGP to form phosphatidylglycerol (PG). Last, cardiolipin synthase catalyzes the synthesis of cardiolipin by transferring a phosphatidyl group from a second CDP-diacylglycerol to PG. It requires a divalent metal cation cofactor.

Proteins
Glycerol-3-phosphate dehydrogenase [NAD(+)], cytoplasmic (GPD1, P21695); 1-Acyl-sn-glycerol-3-phosphate acyltransferase epsilon (AGPAT5, Q9NUQ2); Phosphatidate cytidylyltransferase 2 (CDS2, O95674); CDP-diacylglycerol--glycerol-3-phosphate 3-phosphatidyltransferase, mitochondrial (PGS1, Q32NB8); Phosphatidylglycerophosphatase and protein-tyrosine phosphatase 1 (PTPMT1, Q8WUK0); Cardiolipin synthase (CRLS1, Q9UJA2); Glycerol-3-phosphate acyltransferase

Genes in the diagram
GPAM

Metabolites
CDP-DG(16:0/14:0); Coenzyme A; Cytidine monophosphate; Cytidine triphosphate; Dihydroxyacetone phosphate; Eicosatrienoyl-CoA; Glycerol 3-phosphate; Hydrogen Ion; NAD; NADH; PG(16:0/16:0); Phosphate; Pyrophosphate; Stearidonoyl-CoA; Water

Reactions among these elements
1. Dihydroxyacetone phosphate + NADH => Glycerol 3-phosphate + NAD; catalysed by Glycerol-3-phosphate dehydrogenase [NAD(+)], cytoplasmic (GPD1)

References
PMID 16678169, PMID 21173190, PMID 22409430, PMID 16460752, PMID 24549054, PMID 7772607, PMID 14702039, PMID 17974005